AGORA2 Streptococcus pneumoniae GA43257: Folate metabolism
Organism: Streptococcus pneumoniae GA43257
23 reactions and 17 genes.

- chorismate + L-glutamine → 4-amino-4-deoxychorismate + L-glutamate in the cytosol. 4-amino-4-deoxychorismate synthase (EC 2.6.1.85), encoded by 760816.3.1761_21.peg or 760816.3.629_22.peg. MetaNetX MNXR30623.
- 4-amino-4-deoxychorismate → 4-Aminobenzoate + H+ + Pyruvate in the cytosol. 4-aminobenzoate synthase (EC 4.1.3.38), encoded by 760816.3.629_22.peg. MetaNetX MNXR467.
- 2-Amino-4-hydroxy-6-hydroxymethyl-7,8-dihydropteridine + 4-Aminobenzoate → Dihydropteroate + H2O in the cytosol. dihydropteroate synthase (EC 2.5.1.15), encoded by CN15_RS04795. MetaNetX MNXR1587.
- ATP + Dihydropteroate + L-glutamate → ADP + 7,8-Dihydrofolate + H+ + phosphate in the cytosol. dihydrofolate synthase (EC 6.3.2.12), encoded by 760816.3.193_11_19.peg or 760816.3.287_11_19.peg. MetaNetX MNXR32670.
- 7,8-Dihydrofolate + NADP+ ⇌ Folate + NADPH in the cytosol. dihydrofolate reductase (EC 1.5.1.3), encoded by CN15_RS10740. MetaNetX MNXR2269.
- 7,8-Dihydrofolate + H+ + NADPH ⇌ NADP+ + 5,6,7,8-Tetrahydrofolate in the cytosol. Dihydrofolate Reductase (EC 1.5.1.3), encoded by 760816.3.1548_12.peg. Rhea 15012; KEGG R00939; MetaNetX MNXR97401.
- ATP + L-glutamate + 5,6,7,8-Tetrahydrofolate → ADP + H+ + phosphate + Tetrahydrofolyl-[Glu](2) in the cytosol. TetrahydrofolateL-glutamate gamma-ligase (ADP-forming) (EC 6.3.2.17), encoded by 760816.3.193_11_19.peg or 760816.3.287_11_19.peg. MetaNetX MNXR82872.
- ATP + Formate + 5,6,7,8-Tetrahydrofolate → 10-Formyltetrahydrofolate + ADP + phosphate in the cytosol. Formate-Tetrahydrofolate Ligase (EC 6.3.2.17), encoded by CN15_RS09015. MetaNetX MNXR2319.
- 10-Formyltetrahydrofolate + ATP + 4 L-glutamate → 10-formyltetrahydrofolate-[Glu](5) + ADP + 3 H2O + H+ + phosphate in the cytosol. Folylpolyglutamate Synthetase (10Fthf) (EC 6.3.2.17), encoded by (CN15_RS04340 or CN15_RS04800) and (CN15_RS04340 or CN15_RS04800). MetaNetX MNXR81305.
- H2O + 5,10-Methenyltetrahydrofolate ⇌ 10-Formyltetrahydrofolate + H+ in the cytosol. Methenyltetrahydrofolate Cyclohydrolase (EC 3.5.4.9), encoded by CN15_RS09015 or (CN15_RS08330 and CN15_RS08330). Rhea 23703; KEGG R01655; MetaNetX MNXR101748.
- 2-Amino-4-hydroxy-6-hydroxymethyl-7,8-dihydropteridine diphosphate + 4-Aminobenzoate → Dihydropteroate + Diphosphate in the cytosol. dihydropteroate synthase (EC 2.5.1.15), encoded by 760816.3.286.peg. MetaNetX MNXR69004.
- meso-2,6-Diaminoheptanedioate + H2O + NADP+ ⇌ H+ + L-2-Amino-6-oxopimelate + NADPH + Ammonium in the cytosol. Meso-diaminopimelate D-dehydrogenase (EC 1.4.1.16), encoded by 760816.3.1914.peg. MetaNetX MNXR93769.
- 7,8-dihydroneopterin 3-triphosphate(4-) + H2O → Dihydroneopterin monophosphate + H+ + Diphosphate in the cytosol. Dihydroneopterin triphosphate pyrophosphatase (EC 3.6.1.-), no gene assigned. MetaNetX MNXR1717.
- Dihydroneopterin monophosphate + H2O → Dihydroneopterin + phosphate in the cytosol. Dihydroneopterin monophosphate dephosphorylase (EC 3.6.1.-), no gene assigned. MetaNetX MNXR1716.
- Dihydroneopterin → 2-Amino-4-hydroxy-6-hydroxymethyl-7,8-dihydropteridine + glycolaldehyde in the cytosol. dihydroneopterin aldolase (EC 4.1.2.25), encoded by 760816.3.289_7.peg. MetaNetX MNXR1567.
- 2-Amino-4-hydroxy-6-hydroxymethyl-7,8-dihydropteridine + ATP → 2-Amino-4-hydroxy-6-hydroxymethyl-7,8-dihydropteridine diphosphate + AMP + H+ in the cytosol. 2-amino-4-hydroxy-6-hydroxymethyldihydropteridine diphosphokinase (EC 2.7.6.3), encoded by 760816.3.289_7.peg. MetaNetX MNXR55638.
- 5-formyltetrahydrofolate(2-) + ATP → ADP + 5,10-Methenyltetrahydrofolate + phosphate in the cytosol. 5-Formethyltetrahydrofolate Cyclo-Ligase (EC 6.3.3.2), encoded by CN15_RS13315. Rhea 10491; KEGG R02301; MetaNetX MNXR99668.
- 5,10-Methylenetetrahydrofolate + NADP+ ⇌ 5,10-Methenyltetrahydrofolate + NADPH in the cytosol. Methylenetetrahydrofolate Dehydrogenase (NADP) (EC 1.5.1.5), encoded by CN15_RS08330 and CN15_RS08330. Rhea 22815; KEGG R01220; MetaNetX MNXR101749.
- 5-Methyltetrahydrofolate + NADP+ ⇌ 2 H+ + 5,10-Methylenetetrahydrofolate + NADPH in the cytosol. methylenetetrahydrofolate reductase NADPH2 (EC 1.5.1.20), encoded by CN15_RS06025. MetaNetX MNXR3645.
- GTP + H2O → Formamidopyrimidine nucleoside triphosphate in the cytosol. GTP 7, 8-8, 9-Dihydrolase (EC 3.5.4.16), encoded by CN15_RS04805. MetaNetX MNXR2834.
- Formamidopyrimidine nucleoside triphosphate + H2O → 2,5-Diaminopyrimidine nucleoside triphosphate + Formate + H+ in the cytosol. Formamidopyrimidine Nucleoside Triphosphate 7, 8-8, 9-Dihydrolase (EC 3.5.4.16), encoded by CN15_RS04805. MetaNetX MNXR85297.
- 2,5-Diaminopyrimidine nucleoside triphosphate → 2,5-Diamino-6-(5-triphosphoryl-3,4-trihydroxy-2-oxopentyl)- amino-4-oxopyrimidine in the cytosol. GTP 7, 8-8, 9-Dihydrolase (EC 3.5.4.16), encoded by CN15_RS04805. MetaNetX MNXR74388.
- 7,8-dihydroneopterin 3-triphosphate(4-) + H2O → 2,5-Diamino-6-(5-triphosphoryl-3,4-trihydroxy-2-oxopentyl)- amino-4-oxopyrimidine in the cytosol. 2-Amino-4-Hydroxy-6- (Erythro-1, 2, 3-Trihydroxypropyl) Dihydropteridine Triphosphate 7, 8-8, 9-Dihydrolase (EC 3.5.4.16), encoded by CN15_RS04805. MetaNetX MNXR74304.

Genes: 760816.3.629_22.peg, 760816.3.1761_21.peg, 760816.3.1914.peg, CN15_RS10740, 760816.3.1548_12.peg, 760816.3.193_11_19.peg, 760816.3.287_11_19.peg, 760816.3.289_7.peg, CN15_RS04795, 760816.3.286.peg, CN15_RS04340, CN15_RS04800, CN15_RS13315, CN15_RS09015, CN15_RS06025, CN15_RS08330, CN15_RS04805